A KEGG organism pathway
Organism: Shewanella baltica OS223 (Prokaryotes > Bacteria > other Gammaproteobacteria > Shewanella)
Genes are placed on KEGG's reference pathway by orthology. The organism may not use every step.

Reactions:
* 1D-myo-Inositol 3-phosphate => myo-Inositol. 1D-myo-Inositol 3-phosphate + H2O <=> myo-Inositol + Orthophosphate (R01187, EC 3.1.3.25). Catalysed by myo-inositol-1(or 4)-monophosphatase: Sbal223_1957.
* Inositol 1-phosphate => myo-Inositol. Inositol 1-phosphate + H2O <=> myo-Inositol + Orthophosphate (R01185, EC 3.1.3.25). Catalysed by myo-inositol-1(or 4)-monophosphatase: Sbal223_1957.
* 3-Oxopropanoate => Acetyl-CoA. 3-Oxopropanoate + CoA + NAD+ <=> Acetyl-CoA + CO2 + NADH + H+ (R00705, EC 1.2.1.18, 1.2.1.27). Catalysed by malonate-semialdehyde dehydrogenase (acetylating) / methylmalonate-semialdehyde dehydrogenase: Sbal223_3204, Sbal223_2855.
* 3-Oxopropanoate => Acetyl-CoA. 3-Oxopropanoate + CoA + NADP+ <=> Acetyl-CoA + CO2 + NADPH + H+ (R00706, EC 1.2.1.18). Catalysed by malonate-semialdehyde dehydrogenase (acetylating) / methylmalonate-semialdehyde dehydrogenase: Sbal223_3204, Sbal223_2855.
* Glycerone phosphate => D-Glyceraldehyde 3-phosphate. D-Glyceraldehyde 3-phosphate <=> Glycerone phosphate (R01015, EC 5.3.1.1). Catalysed by triosephosphate isomerase (TIM): Sbal223_1124.
* myo-Inositol 4-phosphate => myo-Inositol. myo-Inositol 4-phosphate + H2O <=> myo-Inositol + Orthophosphate (R01186, EC 3.1.3.25). Catalysed by myo-inositol-1(or 4)-monophosphatase: Sbal223_1957.
* Phytic acid => D-myo-Inositol 1,2,4,5,6-pentakisphosphate. Phytic acid + H2O <=> D-myo-Inositol 1,2,4,5,6-pentakisphosphate + Orthophosphate (R03371, EC 3.1.3.8). Catalysed by 3-phytase: Sbal223_2110.

The pathway described above: Inositol phosphate metabolism - Shewanella baltica OS223
KEGG pathway sbp00562
Class: Metabolism > Carbohydrate metabolism
